286138.0 (lanl/friendlyNets): Pentose and glucuronate interconversions
Organism: uncultured Dorea sp.
9 reactions and 6 genes.
The model file names no subsystems; reactions are grouped by the subsystem or pathway that their identifiers have in BiGG, VMH, KEGG or MetaCyc, so a group may be only a fragment of its pathway.

reaction | equation | compartment | EC | gene rule | PMID
3-Dehydro-L-gulonate:NADP+ 2-oxidoreductase | 3-Dehydro-L-gulonate + NADP <-> 2,3-Dioxo-L-gulonate + NADPH + H+ | cytosol | 1.1.1.130 | SCH69086.1 | -
3-Dehydro-L-gulonate:NAD+ 2-oxidoreductase | NAD + 3-Dehydro-L-gulonate <-> NADH + H+ + 2,3-Dioxo-L-gulonate | cytosol | 1.1.1.130 | SCH69086.1 | -
D-Galacturonate aldose-ketose-isomerase | D-Galacturonate <-> D-Tagaturonate | cytosol | 5.3.1.12 | SCH56491.1 | -
D-Altronate:NAD+ 3-oxidoreductase | D-Altronate + NAD <-> NADH + H+ + D-Tagaturonate | cytosol | 1.1.1.58 | SCH56560.1 | -
D-Galacturonate aldose-ketose-isomerase | galacturonate <-> D-Tagaturonate | cytosol | 5.3.1.12 | SCH56491.1 | -
D-altronate hydro-lyase (2-dehydro-3-deoxy-D-gluconate-forming) | D-Altronate -> H2O + 2-keto-3-deoxygluconate | cytosol | 4.2.1.7 | SCH56523.1 | -
L-Arabitol:NADP+ 1-oxidoreductase | L-Lyxitol + NADP <-> L-Arabinose + NADPH + H+ | cytosol | 1.1.1.21 | SCH16870.1 | -
D-mannonate hydro-lyase | D-Mannonate -> H2O + 2-keto-3-deoxygluconate | cytosol | 4.2.1.8 | SCH69018.1 | -
D-glucuronate aldose-ketose-isomerase | Glucuronate <-> D-Fructuronate | cytosol | 5.3.1.12 | SCH56491.1 | -